Lysine metabolism in Enterococcus faecalis OG1RF ATCC 47077
Subsystem of AGORA2 Enterococcus faecalis OG1RF ATCC 47077, a genome-scale metabolic model of Enterococcus faecalis OG1RF ATCC 47077, version 2.01. It holds 9 reactions and 8 genes.

1. 4-hydroxy-tetrahydrodipicolinate synthase
   L-Aspartate 4-semialdehyde + Pyruvate <=> 4-hydroxy-tetrahydrodipicolinate + Water + proton  (cytosol)
   Genes: 474186.5.927.peg

2. 4-hydroxy-tetrahydrodipicolinate reductase
   4-hydroxy-tetrahydrodipicolinate + proton + Nicotinamide adenine dinucleotide - reduced <=> Water + Nicotinamide adenine dinucleotide + 2,3,4,5-Tetrahydrodipicolinate  (cytosol)
   Genes: 474186.5.1238.peg

3. L,L-diaminopimelate aminotransferase (irreversible)
   L-glutamate + Water + proton + 2,3,4,5-Tetrahydrodipicolinate => LL-2,6-Diaminoheptanedioate + 2-Oxoglutarate  (cytosol)
   Genes: 474186.5.882.peg

4. diaminopimelate epimerase, EC 5.1.1.7
   LL-2,6-Diaminoheptanedioate <=> meso-2,6-Diaminoheptanedioate  (cytosol)
   Genes: 474186.10.peg.344

5. Acetyl-L,L-diaminopimelate aminotransferase, EC 2.6.1.-
   2-Oxoglutarate + N6-Acetyl-LL-2,6-diaminoheptanedioate <=> N Acetyl L 2 amino 6 oxopimelate + L-glutamate  (cytosol)
   Genes: 474186.5.883.peg

6. N-acetyl-L,L-diaminopimelate deacetylase irreversible
   Water + N6-Acetyl-LL-2,6-diaminoheptanedioate => LL-2,6-Diaminoheptanedioate + Acetate  (cytosol)
   Genes: 474186.5.342_17.peg

7. dihydrodipicolinate synthase, EC 4.3.3.7
   L-Aspartate 4-semialdehyde + Pyruvate => 2,3-Dihydrodipicolinate + 2 Water + proton  (cytosol)
   Genes: 474186.10.peg.939

8. dihydrodipicolinate reductase (NADPH), EC 1.3.1.26
   2,3-Dihydrodipicolinate + proton + Nicotinamide adenine dinucleotide phosphate - reduced => Nicotinamide adenine dinucleotide phosphate + 2,3,4,5-Tetrahydrodipicolinate  (cytosol)
   Genes: 474186.10.peg.1251

9. lysine decarboxylase, EC 4.1.1.18
   proton + L-lysine => 1,5-Diaminopentane + Carbon dioxide  (cytosol)

Genes: 474186.5.882.peg, 474186.5.1238.peg, 474186.5.927.peg, 474186.5.883.peg, 474186.5.342_17.peg, 474186.10.peg.344, 474186.10.peg.1251, 474186.10.peg.939